Pichia pastoris genome-scale metabolic model (pkocabas80/iPichia2): Fatty Acid Biosynthesis
Organism: Komagataella pastoris
147 reactions and 17 genes.

- ATP + CoA + hexacosanoate => diphosphate + AMP + hexacosanoyl-coa in the cytosol. fatty-acid--CoA ligase (n-C26:0) (EC 6.2.1.3), no gene assigned.
- CoA + ATP + octadecanoate => diphosphate + AMP + stearoyl-coa in the peroxisome. fatty-acid--CoA ligase (octadecanoate), encoded by PAS_chr4_0352 or PAS_chr1-4_0080.
- ATP + CoA + tetracosanoate => diphosphate + AMP + tetracosanoyl-coa in the cytosol. fatty-acid--CoA ligase, no gene assigned.
- malonyl-coa + tetracosanoyl-coa => CO2 + CoA + 3-oxohexacosyl-coa in the cytosol. tetracosanoyl-CoA:malonyl-CoA C-acyltransferase (EC 2.3.1.199), no gene assigned.
- h+ + NADPH + 3-oxohexacosyl-coa => NADP+ + (s)-3-hydroxyhexacosyl-coa in the cytosol. 3-hexacosanoyl-CoA reductase (EC 1.1.1.330), no gene assigned.
- (s)-3-hydroxyhexacosyl-coa => H2O + trans-hexacosa-2-enoyl-coa in the cytosol. 3-Hydroxyhexacosanoyl-CoA dehydrogenase (EC 4.2.1.119), no gene assigned.
- h+ + NADPH + trans-hexacosa-2-enoyl-coa => NADP+ + hexacosanoyl-coa in the cytosol. (2E)-hexacosanoyl-CoA reductase (EC 1.3.1.93), no gene assigned.
- CoA + ATP + tetracosanoate => diphosphate + AMP + tetracosanoyl-coa in the peroxisome. fatty-acid--CoA ligase (n-C24:0), peroxisomal (EC 6.2.1.3), encoded by PAS_chr1-4_0080 or PAS_chr4_0352.
- CoA + ATP + decanoate => diphosphate + AMP + decanoyl-coa in the peroxisome. fatty-acid--CoA ligase (decanoate), peroxisomal (EC 6.2.1.3), encoded by PAS_chr4_0352.
- CoA + ATP + dodecanoate => diphosphate + AMP + dodecanoyl-coa in the peroxisome. fatty-acid--CoA ligase (dodecanoate), peroxisomal (EC 6.2.1.3), encoded by PAS_chr4_0352.
- CoA + ATP + tetradecanoate => diphosphate + AMP + tetradecanoyl-coa in the peroxisome. fatty-acid--CoA ligase (tetradecanoate), peroxisomal (EC 6.2.1.3), encoded by PAS_chr4_0352 or PAS_chr1-4_0080.
- ATP + CoA + tetradecenoate => diphosphate + AMP + tetradecenoyl-coa in the cytosol. fatty-acid--CoA ligase (tetradecenoate) (EC 6.2.1.3), no gene assigned.
- CoA + ATP + hexadecanoate => diphosphate + AMP + palmitoyl-coa in the peroxisome. fatty-acid--CoA ligase (hexadecanoate), peroxisomal (EC 6.2.1.3), encoded by PAS_chr4_0352 or PAS_chr1-4_0080.
- ATP + CoA + hexadecenoate => diphosphate + AMP + hexadecenoyl-coa in the cytosol. fatty-acid--CoA ligase (hexadecenoate) (EC 6.2.1.3), no gene assigned.
- CoA + ATP + octanoate => diphosphate + AMP + octanoyl-coa in the peroxisome. fatty-acid--CoA ligase (octanoate), peroxisomal (EC 6.2.1.2), encoded by PAS_chr4_0352 or PAS_chr1-4_0080.
- (3r)-3-hydroxydecanoyl-[acyl-carrier protein] => H2O + trans-dec-2-enoyl-[acp] in the mitochondria. 3-hydroxyacyl-[acyl-carrier-protein] dehydratase (n-C10:0) (EC 4.2.1.59), encoded by PAS_chr3_0631.
- NADP+ + decanoyl-acp <=> h+ + NADPH + trans-dec-2-enoyl-[acp] in the mitochondria. enoyl-[acyl-carrier-protein] reductase (NADPH) (n-C10:0) (EC 1.3.1.10), encoded by PAS_chr4_0311.
- (r)-3-hydroxydodecanoyl-[acp] => H2O + trans-dodec-2-enoyl-[acp] in the mitochondria. 3-hydroxyacyl-[acyl-carrier-protein] dehydratase (n-C12:0) (EC 4.2.1.59), encoded by PAS_chr3_0631.
- NADP+ + dodecanoyl-acp <=> h+ + NADPH + trans-dodec-2-enoyl-[acp] in the mitochondria. enoyl-[acyl-carrier-protein] reductase (NADPH) (n-C12:0) (EC 1.3.1.10), encoded by PAS_chr4_0311.
- (3r)-3-hydroxytetradecanoyl-[acyl-carrier protein] => H2O + trans-tetradec-2-enoyl-[acp] in the mitochondria. 3-hydroxyacyl-[acyl-carrier-protein] dehydratase (n-C14:0) (EC 4.2.1.59), encoded by PAS_chr3_0631.
- NADP+ + myristoyl-acp <=> h+ + NADPH + trans-tetradec-2-enoyl-[acp] in the mitochondria. enoyl-[acyl-carrier-protein] reductase (NADPH) (n-C14:0) (EC 1.3.1.10), encoded by PAS_chr4_0311.
- (3r)-3-hydroxypalmitoyl-[acyl-carrier protein] => H2O + trans-hexadec-2-enoyl-[acp] in the mitochondria. 3-hydroxyacyl-[acyl-carrier-protein] dehydratase (n-C16:0) (EC 4.2.1.59), encoded by PAS_chr3_0631.
- NADP+ + palmitoyl-acp <=> h+ + NADPH + trans-hexadec-2-enoyl-[acp] in the mitochondria. enoyl-[acyl-carrier-protein] reductase (NADPH) (n-C16:0) (EC 1.3.1.10), encoded by PAS_chr4_0311.
- (3r)-3-hydroxybutanoyl-[acyl-carrier protein] => H2O + but-2-enoyl-[acyl-carrier protein] in the mitochondria. 3-hydroxyacyl-[acyl-carrier-protein] dehydratase (n-C4:0) (EC 4.2.1.59), encoded by PAS_chr3_0631.
- NADP+ + butyryl-[acp] <=> h+ + NADPH + but-2-enoyl-[acyl-carrier protein] in the mitochondria. enoyl-[acyl-carrier-protein] reductase (NADPH) (n-C4:0) (EC 1.3.1.10), encoded by PAS_chr4_0311.
- (r)-3-hydroxyhexanoyl-[acp] => H2O + trans-hex-2-enoyl-[acp] in the mitochondria. 3-hydroxyacyl-[acyl-carrier-protein] dehydratase (n-C6:0) (EC 4.2.1.59), encoded by PAS_chr3_0631.
- NADP+ + hexanoyl-[acp] <=> h+ + NADPH + trans-hex-2-enoyl-[acp] in the mitochondria. enoyl-[acyl-carrier-protein] reductase (NADPH) (n-C6:0) (EC 1.3.1.10), encoded by PAS_chr4_0311.
- (3r)-3-hydroxyoctanoyl-[acyl-carrier protein] => H2O + trans-oct-2-enoyl-[acp] in the mitochondria. 3-hydroxyacyl-[acyl-carrier-protein] dehydratase (n-C8:0) (EC 4.2.1.59), encoded by PAS_chr3_0631.
- NADP+ + octanoyl-acp <=> h+ + NADPH + trans-oct-2-enoyl-[acp] in the mitochondria. enoyl-[acyl-carrier-protein] reductase (NADPH) (n-C8:0) (EC 1.3.1.10), encoded by PAS_chr4_0311.
- NADP+ + (3r)-3-hydroxydecanoyl-[acyl-carrier protein] <=> h+ + NADPH + 3-oxodecanoyl-[acp] in the mitochondria. 3-oxoacyl-[acyl-carrier-protein] reductase (n-C10:0) (EC 1.1.1.100), encoded by PAS_chr2-1_0520 or PAS_chr2-1_0856.
- NADP+ + (r)-3-hydroxydodecanoyl-[acp] <=> h+ + NADPH + 3-oxododecanoyl-[acp] in the mitochondria. 3-oxoacyl-[acyl-carrier-protein] reductase (n-C12:0) (EC 1.1.1.100), encoded by PAS_chr2-1_0520 or PAS_chr2-1_0856.
- NADP+ + (3r)-3-hydroxytetradecanoyl-[acyl-carrier protein] <=> h+ + NADPH + 3-oxotetradecanoyl-[acp] in the mitochondria. 3-oxoacyl-[acyl-carrier-protein] reductase (n-C14:0) (EC 1.1.1.100), encoded by PAS_chr2-1_0520 or PAS_chr2-1_0856.
- NADP+ + (3r)-3-hydroxypalmitoyl-[acyl-carrier protein] <=> h+ + NADPH + 3-oxohexadecanoyl-[acp] in the mitochondria. 3-oxoacyl-[acyl-carrier-protein] reductase (n-C16:0) (EC 1.1.1.100), encoded by PAS_chr2-1_0520 or PAS_chr2-1_0856.
- NADP+ + (3r)-3-hydroxybutanoyl-[acyl-carrier protein] <=> h+ + NADPH + acetoacetyl-[acp] in the mitochondria. 3-oxoacyl-[acyl-carrier-protein] reductase (n-C4:0) (EC 1.1.1.100), encoded by PAS_chr2-1_0520 or PAS_chr2-1_0856.
- NADP+ + (r)-3-hydroxyhexanoyl-[acp] <=> h+ + NADPH + 3-oxohexanoyl-[acp] in the mitochondria. 3-oxoacyl-[acyl-carrier-protein] reductase (n-C6:0) (EC 1.1.1.100), encoded by PAS_chr2-1_0520 or PAS_chr2-1_0856.
- NADP+ + (3r)-3-hydroxyoctanoyl-[acyl-carrier protein] <=> h+ + NADPH + 3-oxooctanoyl-[acp] in the mitochondria. 3-oxoacyl-[acyl-carrier-protein] reductase (n-C8:0) (EC 1.1.1.100), encoded by PAS_chr2-1_0520 or PAS_chr2-1_0856.
- ATP + CoA + (9z,12z,15z)-octadecatrienoic acid => diphosphate + AMP + (9z,12z,15z)-octadecatrienoyl-coa in the cytosol. fatty-acid--CoA ligase (octadecatrienoate) (EC 6.2.1.3), no gene assigned.
- h+ + oxygen + NADPH + (9z,12z,15z)-octadecatrienoyl-coa => 2 H2O + NADP+ + stearidonyl-coa in the cytosol. Octadecatrienoyl-CoA desaturase (n-C18:2CoA -> n-C18:3CoA) (EC 1.14.19.-), no gene assigned.
- 2 acetyl-coa => CoA + acetoacetyl-coa in the cytosol. acetyl-CoA C-acetyltransferase (EC 2.3.1.9), no gene assigned.
- ATP + acetyl-coa + bicarbonate <=> h+ + phosphate + ADP + malonyl-coa in the cytosol. acetyl-CoA carboxylase, reversible reaction (EC 6.4.1.2), no gene assigned.
- malonyl-coa + acyl carrier protein <=> CoA + malonyl-[acyl-carrier protein] in the cytosol. Malonyl-CoA-ACP transacylase (EC 2.3.1.39), no gene assigned.
- acetyl-acp + malonyl-[acyl-carrier protein] => CO2 + acyl carrier protein + acetoacetyl-[acp] in the cytosol. Acetyl-[acyl-carrier-protein]:malonyl-[acyl-carrier-protein] (EC 2.3.1.41), no gene assigned.
- acetyl-coa + acyl carrier protein <=> CoA + acetyl-acp in the cytosol. Acetyl-CoA ACP transacylase (EC 2.3.1.38), no gene assigned.
- H2O + dodecanoyl-acp <=> h+ + acyl carrier protein + dodecanoate in the cytosol. fatty-acyl-ACP hydrolase (EC 2.3.1.85), no gene assigned.
- H2O + myristoyl-acp <=> h+ + acyl carrier protein + tetradecanoate in the cytosol. fatty-acyl-ACP hydrolase (EC 3.1.2.14), no gene assigned.
- H2O + palmitoyl-acp <=> h+ + hexadecanoate + acyl carrier protein in the cytosol. fatty-acyl-ACP hydrolase (EC 2.3.1.85), no gene assigned.
- H2O + octadecanoyl-acp <=> h+ + octadecanoate + acyl carrier protein in the cytosol. fatty-acyl-ACP hydrolase (EC 3.1.2.14), no gene assigned.
- ATP + CoA + octadecanoate => diphosphate + AMP + stearoyl-coa in the cytosol. fatty-acid--CoA ligase (octadecanoate) (EC 6.2.1.3), no gene assigned.
- h+ + oxygen + NADPH + stearoyl-coa => 2 H2O + NADP+ + octadecenoyl-coa in the cytosol. stearoyl-CoA desaturase (n-C18:0CoA -> n-C18:1CoA) (EC 1.14.19.1), no gene assigned.
- H2O + stearoyl-coa => h+ + CoA + octadecanoate in the cytosol. fatty-acid-CoA thioesterase (octadecanoate) (EC 3.1.2.20), encoded by PAS_chr2-2_0107.
- 2 h+ + oxygen + 2 ferrocytochrome b5 + stearoyl-coa => 2 H2O + 2 ferricytochrome b5 + octadecenoyl-coa in the cytosol. steroyl-CoA,hydrogen-donor:oxygen oxidoreductase (EC 1.14.19.1), no gene assigned.
- malonyl-coa + stearoyl-coa => CO2 + CoA + 3-oxoicosanoyl-coa in the cytosol. Stearoyl-CoA:malonyl-CoA C-acyltransferase (EC 2.3.1.199), no gene assigned.
- h+ + NADPH + 3-oxoicosanoyl-coa => NADP+ + 3-hydroxyeicosanoyl-coa in the cytosol. 3-Eicosanoyl-CoA reductase (EC 1.1.1.330), no gene assigned.
- 3-hydroxyeicosanoyl-coa => H2O + trans-eicosa-2-enoyl-coa in the cytosol. 3-Hydroxyeicosanoyl-CoA dehydrogenase (EC 4.2.1.119), no gene assigned.
- h+ + NADPH + trans-eicosa-2-enoyl-coa => NADP+ + eicosanoyl-coa in the cytosol. (2E)-Eicosanoyl-CoA reductase (EC 1.3.1.93), no gene assigned.
- malonyl-coa + eicosanoyl-coa => CO2 + CoA + 3-oxodocosanoyl-coa in the cytosol. Eicosanoyl-CoA:malonyl-CoA C-acyltransferase (EC 2.3.1.199), no gene assigned.
- h+ + NADPH + 3-oxodocosanoyl-coa => NADP+ + 3-hydroxydocosanoyl-coa in the cytosol. 3-Docosanoyl-CoA reductase (EC 1.1.1.330), no gene assigned.
- 3-hydroxydocosanoyl-coa => H2O + trans-docosa-2-enoyl-coa in the cytosol. 3-Hydroxydocosanoyl-CoA dehydrogenase (EC 4.2.1.119), no gene assigned.
- h+ + NADPH + trans-docosa-2-enoyl-coa => NADP+ + docosanoyl-coa in the cytosol. (2E)-Docosanoyl-CoA reductase (EC 1.3.1.93), no gene assigned.
- malonyl-coa + docosanoyl-coa => CO2 + CoA + 3-oxotetracosanoyl-coa in the cytosol. Docosanoyl-CoA:malonyl-CoA C-acyltransferase (EC 2.3.1.199), no gene assigned.
- h+ + NADPH + 3-oxotetracosanoyl-coa => NADP+ + 3-hydroxytetracosanoyl-coa in the cytosol. 3-tetracosanoyl-CoA reductase (EC 1.1.1.330), no gene assigned.
- 3-hydroxytetracosanoyl-coa => H2O + trans-tetracosa-2-enoyl-coa in the cytosol. 3-Hydroxytetracosanoyl-CoA dehydrogenase (EC 4.2.1.119), no gene assigned.
- h+ + NADPH + trans-tetracosa-2-enoyl-coa => NADP+ + tetracosanoyl-coa in the cytosol. (2E)-tetracosanoyl-CoA reductase (EC 1.3.1.93), no gene assigned.
- ATP + CoA + hexadecanoate => diphosphate + AMP + palmitoyl-coa in the cytosol. fatty-acid--CoA ligase (hexadecanoate) (EC 6.2.1.3), no gene assigned.
- h+ + oxygen + NADPH + palmitoyl-coa => 2 H2O + NADP+ + hexadecenoyl-coa in the cytosol. Palmitoyl-CoA desaturase (n-C16:0CoA -> n-C16:1CoA) (EC 1.14.19.1), no gene assigned.
- H2O + palmitoyl-coa => h+ + CoA + hexadecanoate in the cytosol. fatty-acid-CoA thioesterase (hexadecanoate) (EC 3.1.2.2), encoded by PAS_chr2-2_0107.
- malonyl-coa + palmitoyl-coa => CO2 + CoA + 3-oxooctadecanoyl-coa in the cytosol. palmitoyl-CoA:malonyl-CoA C-acyltransferase (EC 2.3.1.199), no gene assigned.
- h+ + NADPH + 3-oxooctadecanoyl-coa => NADP+ + 3-hydroxyoctadecanoyl-coa in the cytosol. 3-octadecanoyl-CoA reductase (EC 1.1.1.330), no gene assigned.
- 3-hydroxyoctadecanoyl-coa => H2O + trans-octadec-2-enoyl-coa in the cytosol. 3-Hydroxyoctadecanoyl-CoA dehydrogenase (EC 4.2.1.119), no gene assigned.
- h+ + NADPH + trans-octadec-2-enoyl-coa => NADP+ + stearoyl-coa in the cytosol. (2E)-octadecanoyl-CoA reductase (EC 1.3.1.93), no gene assigned.
- ATP + CoA + tetradecanoate => diphosphate + AMP + tetradecanoyl-coa in the cytosol. fatty-acid--CoA ligase (tetradecanoate) (EC 6.2.1.3), no gene assigned.
- H2O + tetradecanoyl-coa => h+ + CoA + tetradecanoate in the cytosol. fatty-acid-CoA thioesterase (tetradecanoate) (EC 3.1.2.20), no gene assigned.
- h+ + oxygen + NADPH + tetradecanoyl-coa => 2 H2O + NADP+ + tetradecenoyl-coa in the cytosol. Myristicoyl-CoA desaturase (n-C14:0CoA -> n-C14:1CoA) (EC 1.3.1.38), no gene assigned.
- malonyl-coa + tetradecanoyl-coa => CO2 + CoA + 3-oxohexadecanoyl-coa in the cytosol. tetradecanoyl-CoA:malonyl-CoA C-acyltransferase (EC 2.3.1.199), no gene assigned.
- h+ + NADPH + 3-oxohexadecanoyl-coa => NADP+ + (s)-3-hydroxyhexadecanoyl-coa in the cytosol. 3-hexadecanoyl-CoA reductase (EC 1.1.1.330), no gene assigned.
- (s)-3-hydroxyhexadecanoyl-coa => H2O + trans-hexadec-2-enoyl-coa in the cytosol. 3-Hydroxyhexadecanoyl-CoA dehydrogenase (EC 4.2.1.119), no gene assigned.
- h+ + NADPH + trans-hexadec-2-enoyl-coa => NADP+ + palmitoyl-coa in the cytosol. (2E)-hexadecanoyl-CoA reductase (EC 1.3.1.93), no gene assigned.
- h+ + NADPH + acetoacetyl-[acp] => NADP+ + (3r)-3-hydroxybutanoyl-[acyl-carrier protein] in the cytosol. (3R)-3-Hydroxybutanoyl-[acyl-carrier protein]:NADP+ oxidoreductase (EC 1.1.1.100), encoded by PAS_chr1-4_0295 and PAS_chr1-1_0008.
- (3r)-3-hydroxybutanoyl-[acyl-carrier protein] => H2O + but-2-enoyl-[acyl-carrier protein] in the cytosol. (3R)-3-Hydroxybutanoyl-[acyl-carrier-protein] hydro-lyase (EC 4.2.1.59), encoded by PAS_chr1-1_0008.
- h+ + NADPH + but-2-enoyl-[acyl-carrier protein] => NADP+ + butyryl-[acp] in the cytosol. Butyryl-[acyl-carrier protein] reductase (EC 1.3.1.9), encoded by PAS_chr1-1_0008.
- malonyl-[acyl-carrier protein] + butyryl-[acp] => CO2 + acyl carrier protein + 3-oxohexanoyl-[acp] in the cytosol. butyryl-[acyl-carrier protein]:malonyl-[acyl-carrier-protein] (EC 2.3.1.41), no gene assigned.
- h+ + NADPH + 3-oxohexanoyl-[acp] => NADP+ + (r)-3-hydroxyhexanoyl-[acp] in the cytosol. (3R)-3-Hydroxyhexanoyl-[acyl-carrier-protein]:NADP+ oxidoreductase (EC 1.1.1.100), encoded by PAS_chr1-4_0295 and PAS_chr1-1_0008.
- (r)-3-hydroxyhexanoyl-[acp] => H2O + trans-hex-2-enoyl-[acp] in the cytosol. (3R)-3-Hydroxyhexanoyl-[acyl-carrier-protein] hydro-lyase (EC 4.2.1.59), encoded by PAS_chr1-1_0008.
- h+ + NADPH + trans-hex-2-enoyl-[acp] => NADP+ + hexanoyl-[acp] in the cytosol. Hexanoyl-[acyl-carrier protein] reductase (EC 1.3.1.9), encoded by PAS_chr1-1_0008.
- malonyl-[acyl-carrier protein] + hexanoyl-[acp] => CO2 + acyl carrier protein + 3-oxooctanoyl-[acp] in the cytosol. hexanoyl-[acyl-carrier protein]:malonyl-[acyl-carrier-protein] (EC 2.3.1.41), no gene assigned.
- h+ + NADPH + 3-oxooctanoyl-[acp] => NADP+ + (3r)-3-hydroxyoctanoyl-[acyl-carrier protein] in the cytosol. (3R)-3-Hydroxyoctanoyl-[acyl-carrier-protein]:NADP+ oxidoreductase (EC 1.1.1.100), encoded by PAS_chr1-4_0295 and PAS_chr1-1_0008.
- (3r)-3-hydroxyoctanoyl-[acyl-carrier protein] => H2O + trans-oct-2-enoyl-[acp] in the cytosol. (3R)-3-Hydroxyoctanoyl-[acyl-carrier-protein] hydro-lyase (EC 4.2.1.59), encoded by PAS_chr1-1_0008.
- h+ + NADPH + trans-oct-2-enoyl-[acp] => NADP+ + octanoyl-acp in the cytosol. Octanoyl-[acyl-carrier protein] reductase (EC 1.3.1.9), encoded by PAS_chr1-1_0008.
- malonyl-[acyl-carrier protein] + octanoyl-acp => CO2 + acyl carrier protein + 3-oxodecanoyl-[acp] in the cytosol. Octanoyl-[acyl-carrier protein]:malonyl-[acyl-carrier-protein] (EC 2.3.1.41), no gene assigned.
- h+ + NADPH + 3-oxodecanoyl-[acp] => NADP+ + (3r)-3-hydroxydecanoyl-[acyl-carrier protein] in the cytosol. (3R)-3-Hydroxydecanoyl-[acyl-carrier-protein]:NADP+ oxidoreductase (EC 1.1.1.100), encoded by PAS_chr1-4_0295 and PAS_chr1-1_0008.
- (3r)-3-hydroxydecanoyl-[acyl-carrier protein] => H2O + trans-dec-2-enoyl-[acp] in the cytosol. (3R)-3-Hydroxydecanoyl-[acyl-carrier-protein] hydro-lyase (EC 4.2.1.59), encoded by PAS_chr1-1_0008.
- h+ + NADPH + trans-dec-2-enoyl-[acp] => NADP+ + decanoyl-acp in the cytosol. Decanoyl-[acyl-carrier protein] reductase (EC 1.3.1.9), encoded by PAS_chr1-1_0008.
- malonyl-[acyl-carrier protein] + decanoyl-acp => CO2 + acyl carrier protein + 3-oxododecanoyl-[acp] in the cytosol. Decanoyl-[acyl-carrier protein]:malonyl-[acyl-carrier-protein] (EC 2.3.1.41), no gene assigned.
- h+ + NADPH + 3-oxododecanoyl-[acp] => NADP+ + (r)-3-hydroxydodecanoyl-[acp] in the cytosol. (3R)-3-Hydroxydodecanoyl-[acyl-carrier-protein]:NADP+ oxidoreductase (EC 1.1.1.100), encoded by PAS_chr1-4_0295 and PAS_chr1-1_0008.
- (r)-3-hydroxydodecanoyl-[acp] => H2O + trans-dodec-2-enoyl-[acp] in the cytosol. (3R)-3-Hydroxydodecanoyl-[acyl-carrier-protein] hydro-lyase (EC 4.2.1.59), encoded by PAS_chr1-1_0008.
- h+ + NADPH + trans-dodec-2-enoyl-[acp] => NADP+ + dodecanoyl-acp in the cytosol. Dodecanoyl-[acyl-carrier protein] reductase (EC 1.3.1.9), encoded by PAS_chr1-1_0008.
- malonyl-[acyl-carrier protein] + dodecanoyl-acp => CO2 + acyl carrier protein + 3-oxotetradecanoyl-[acp] in the cytosol. dodecanoyl-[acyl-carrier-protein]:malonyl-[acyl-carrier-protein] (EC 2.3.1.41), no gene assigned.
- h+ + NADPH + 3-oxotetradecanoyl-[acp] => NADP+ + (3r)-3-hydroxytetradecanoyl-[acyl-carrier protein] in the cytosol. (3R)-3-Hydroxytetradecanoyl-[acyl-carrier-protein]:NADP+ (EC 1.1.1.100), encoded by PAS_chr1-4_0295 and PAS_chr1-1_0008.
- (3r)-3-hydroxytetradecanoyl-[acyl-carrier protein] => H2O + trans-tetradec-2-enoyl-[acp] in the cytosol. (3R)-3-Hydroxymiristoyl-[acyl-carrier-protein] hydro-lyase (EC 4.2.1.59), encoded by PAS_chr1-1_0008.
- h+ + NADPH + trans-tetradec-2-enoyl-[acp] => NADP+ + myristoyl-acp in the cytosol. Tetradecanoyl-[acyl-carrier protein] reductase (EC 1.3.1.9), encoded by PAS_chr1-1_0008.
- malonyl-[acyl-carrier protein] + myristoyl-acp => CO2 + acyl carrier protein + 3-oxohexadecanoyl-[acp] in the cytosol. Tetradecanoyl-[acyl-carrier protein]:malonyl-[acyl-carrier-protein] (EC 2.3.1.41), no gene assigned.
- h+ + NADPH + 3-oxohexadecanoyl-[acp] => NADP+ + (3r)-3-hydroxypalmitoyl-[acyl-carrier protein] in the cytosol. (3R)-3-Hydroxypalmitoyl-[acyl-carrier-protein]:NADP+ oxidoreductase (EC 1.1.1.100), encoded by PAS_chr1-4_0295 and PAS_chr1-1_0008.
- (3r)-3-hydroxypalmitoyl-[acyl-carrier protein] => H2O + trans-hexadec-2-enoyl-[acp] in the cytosol. (3R)-3-Hydroxypalmitoyl-[acyl-carrier-protein] hydro-lyase (EC 4.2.1.59), encoded by PAS_chr1-1_0008.
- h+ + NADPH + trans-hexadec-2-enoyl-[acp] => NADP+ + palmitoyl-acp in the cytosol. Hexadecanoyl-[acyl-carrier protein]:malonyl-CoA (EC 1.3.1.9), encoded by PAS_chr1-1_0008.
- malonyl-[acyl-carrier protein] + palmitoyl-acp => CO2 + acyl carrier protein + 3-oxostearoyl-[acp] in the cytosol. hexadecanoyl-[acyl-carrier-protein]:malonyl-[acyl-carrier-protein] (EC 2.3.1.41), no gene assigned.
- h+ + NADPH + 3-oxostearoyl-[acp] => NADP+ + 3-hydroxyoctadecanoyl-[acp] in the cytosol. (3R)-3-Hydroxystearoyl-[acyl-carrier-protein]:NADP+ oxidoreductase (EC 1.1.1.100), encoded by PAS_chr1-4_0295 and PAS_chr1-1_0008.
- 3-hydroxyoctadecanoyl-[acp] => H2O + (2e)-octadecenoyl-[acp] in the cytosol. (3R)-3-hydroxystearoyl ACP dehydrase (EC 4.2.1.59), encoded by PAS_chr1-1_0008.
- h+ + NADPH + (2e)-octadecenoyl-[acp] => NADP+ + octadecanoyl-acp in the cytosol. Octadecanenoyl-[acyl-carrier protein] reductase (EC 1.3.1.9), encoded by PAS_chr1-1_0008.
- CoA + octadecanoyl-acp => stearoyl-coa + acyl carrier protein in the cytosol. Octadecanoyl CoA transferase (EC 2.3.1.-), no gene assigned.
- CoA + palmitoyl-acp => palmitoyl-coa + acyl carrier protein in the cytosol. Hexadecanoyl CoA transferase (EC 2.3.1.-), no gene assigned.
- CoA + myristoyl-acp => acyl carrier protein + tetradecanoyl-coa in the cytosol. Tetradecanoyl CoA transferase (EC 2.3.1.-), no gene assigned.
- CoA + dodecanoyl-acp => acyl carrier protein + dodecanoyl-coa in the cytosol. Dodecanoyl CoA transferase (EC 2.3.1.-), no gene assigned.
- malonyl-coa + dodecanoyl-coa => CO2 + CoA + 3-oxotetradecanoyl-coa in the cytosol. dodecanoyl-CoA:malonyl-CoA C-acyltransferase (EC 2.3.1.199), no gene assigned.
- h+ + NADPH + 3-oxotetradecanoyl-coa => NADP+ + (s)-3-hydroxytetradecanoyl-coa in the cytosol. 3-tetradecanoyl-CoA reductase (EC 1.1.1.330), no gene assigned.
- (s)-3-hydroxytetradecanoyl-coa => H2O + trans-tetradec-2-enoyl-coa in the cytosol. 3-Hydroxytetradecanoyl-CoA dehydrogenase (EC 4.2.1.119), no gene assigned.
- h+ + NADPH + trans-tetradec-2-enoyl-coa => NADP+ + tetradecanoyl-coa in the cytosol. (2E)-tetradecanoyl-CoA reductase (EC 1.3.1.93), no gene assigned.
- CoA + o-acetylcarnitine <=> acetyl-coa + carnitine in the mitochondria. carnitine O-aceyltransferase, mitochondrial (EC 2.3.1.7), encoded by PAS_chr1-4_0074 or PAS_chr3_0069.
- 2 acetyl-coa => CoA + acetoacetyl-coa in the mitochondria. acetyl-CoA C-acetyltransferase, mitochondrial (EC 2.3.1.9), encoded by PAS_chr1-4_0304.
- acetyl-coa + acyl carrier protein <=> CoA + acetyl-acp in the mitochondria. Acetyl-CoA ACP transacylase (EC 2.3.1.38), no gene assigned.
- h+ + acetyl-acp + malonyl-[acyl-carrier protein] => CO2 + acyl carrier protein + acetoacetyl-[acp] in the mitochondria. beta-ketoacyl-ACP synthase (EC 2.3.1.179), encoded by PAS_chr4_0511.
- malonyl-coa + acyl carrier protein <=> CoA + malonyl-[acyl-carrier protein] in the mitochondria. Malonyl-CoA-ACP transacylase, mitochondrial (EC 2.3.1.39), encoded by PAS_chr2-1_0224.
- h+ + malonyl-[acyl-carrier protein] + octanoyl-acp => CO2 + acyl carrier protein + 3-oxodecanoyl-[acp] in the mitochondria. 3-oxoacyl-[acyl-carrier-protein] synthase (n-C10:0) (EC 2.3.1.41), encoded by PAS_chr4_0511.
- h+ + malonyl-[acyl-carrier protein] + decanoyl-acp => CO2 + acyl carrier protein + 3-oxododecanoyl-[acp] in the mitochondria. 3-oxoacyl-[acyl-carrier-protein] synthase (n-C12:0) (EC 2.3.1.41), encoded by PAS_chr4_0511.
- h+ + malonyl-[acyl-carrier protein] + dodecanoyl-acp => CO2 + acyl carrier protein + 3-oxotetradecanoyl-[acp] in the mitochondria. 3-oxoacyl-[acyl-carrier-protein] synthase (n-C14:0) (EC 2.3.1.41), encoded by PAS_chr4_0511.
- h+ + malonyl-[acyl-carrier protein] + myristoyl-acp => CO2 + acyl carrier protein + 3-oxohexadecanoyl-[acp] in the mitochondria. 3-oxoacyl-[acyl-carrier-protein] synthase (n-C16:0) (EC 2.3.1.41), encoded by PAS_chr4_0511.
- h+ + malonyl-[acyl-carrier protein] + palmitoyl-acp => CO2 + acyl carrier protein + 3-oxostearoyl-[acp] in the mitochondria. 3-oxoacyl-[acyl-carrier-protein] synthase (n-C18:0) (EC 2.3.1.41), encoded by PAS_chr4_0511.
- h+ + NADPH + 3-oxostearoyl-[acp] <=> NADP+ + 3-hydroxyoctadecanoyl-[acp] in the mitochondria. 3-oxoacyl-[acyl-carrier-protein] reductase (n-C18:0) (EC 1.1.1.100), encoded by PAS_chr2-1_0520 or PAS_chr2-1_0856.
- 3-hydroxyoctadecanoyl-[acp] => H2O + (2e)-octadecenoyl-[acp] in the mitochondria. 3-hydroxyacyl-[acyl-carrier-protein] dehydratase (n-C18:0) (EC 4.2.1.59), encoded by PAS_chr3_0631.
- h+ + NADPH + (2e)-octadecenoyl-[acp] <=> NADP+ + octadecanoyl-acp in the mitochondria. enoyl-[acyl-carrier-protein] reductase (NADH) (n-C18:0) (EC 1.3.1.10), encoded by PAS_chr4_0311.
- h+ + malonyl-[acyl-carrier protein] + butyryl-[acp] => CO2 + acyl carrier protein + 3-oxohexanoyl-[acp] in the mitochondria. 3-oxoacyl-[acyl-carrier-protein] synthase (n-C6:0) (EC 2.3.1.41), encoded by PAS_chr4_0511.
- h+ + malonyl-[acyl-carrier protein] + hexanoyl-[acp] => CO2 + acyl carrier protein + 3-oxooctanoyl-[acp] in the mitochondria. 3-oxoacyl-[acyl-carrier-protein] synthase (n-C8:0) (EC 2.3.1.41), encoded by PAS_chr4_0511.
- ATP + acetyl-coa + bicarbonate <=> h+ + phosphate + ADP + malonyl-coa in the mitochondria. Acetyl-Coa carboxylase, mitochondrial (EC 6.4.1.2), encoded by PAS_chr1-4_0249.
- acetyl-coa + carnitine <=> CoA + o-acetylcarnitine in the cytosol. carnitine O-acetyltransferase (EC 2.3.1.7), encoded by PAS_chr3_0761.
- ATP + CoA + octadecenoate => diphosphate + AMP + octadecenoyl-coa in the cytosol. fatty-acid--CoA ligase (octadecenoate) (EC 6.2.1.3), no gene assigned.
- ATP + CoA + octadecadienoate => diphosphate + AMP + octadecynoyl-coa in the cytosol. fatty-acid--CoA ligase (octadecynoate) (EC 6.2.1.3), no gene assigned.
- CoA + ATP + octadecenoate => diphosphate + AMP + octadecenoyl-coa in the peroxisome. fatty-acid--CoA ligase (octadecenoate), encoded by PAS_chr4_0352 or PAS_chr1-4_0080.
- H2O + octadecenoyl-coa => CoA + h+ + octadecenoate in the peroxisome. peroxisomal acyl-CoA thioesterase (C18:1), encoded by PAS_chr2-1_0545.
- CoA + ATP + octadecadienoate => diphosphate + AMP + octadecynoyl-coa in the peroxisome. fatty-acid--CoA ligase (octadecynoate), encoded by PAS_chr4_0352 or PAS_chr1-4_0080.
- H2O + octadecynoyl-coa => CoA + h+ + octadecadienoate in the peroxisome. peroxisomal acyl-CoA thioesterase (C18:2), encoded by PAS_chr2-1_0545.
- CoA + ATP + (9z,12z,15z)-octadecatrienoic acid => diphosphate + AMP + (9z,12z,15z)-octadecatrienoyl-coa in the peroxisome. fatty-acid--CoA ligase (octadecatrienoate), encoded by PAS_chr4_0352 or PAS_chr1-4_0080.
- H2O + (9z,12z,15z)-octadecatrienoyl-coa => CoA + h+ + (9z,12z,15z)-octadecatrienoic acid in the peroxisome. peroxisomal acyl-CoA thioesterase (C18:3), encoded by PAS_chr2-1_0545.
- H2O + tetradecenoyl-coa => CoA + h+ + tetradecenoate in the peroxisome. peroxisomal acyl-CoA thioesterase (C14:1), encoded by PAS_chr2-1_0545.
- CoA + ATP + tetradecenoate => diphosphate + AMP + tetradecenoyl-coa in the peroxisome. fatty-acid--CoA ligase (tetradecenoate), peroxisomal (EC 6.2.1.3), encoded by PAS_chr4_0352 or PAS_chr1-4_0080.
- H2O + hexadecenoyl-coa => CoA + h+ + hexadecenoate in the peroxisome. peroxisomal acyl-CoA thioesterase (C16:1), encoded by PAS_chr2-1_0545.
- CoA + ATP + hexadecenoate => diphosphate + AMP + hexadecenoyl-coa in the peroxisome. fatty-acid--CoA ligase (hexadecenoate), peroxisomal (EC 6.2.1.3), encoded by PAS_chr4_0352 or PAS_chr1-4_0080.
- H2O + hexacosanoyl-coa => CoA + h+ + hexacosanoate in the peroxisome. peroxisomal acyl-CoA thioesterase (c26:0), encoded by PAS_chr2-1_0545.
- CoA + ATP + hexacosanoate => diphosphate + AMP + hexacosanoyl-coa in the peroxisome. fatty-acid--CoA ligase (n-C26:0), peroxisomal (EC 6.2.1.3), encoded by PAS_chr1-4_0080 or PAS_chr4_0352.

Genes: PAS_chr4_0352, PAS_chr1-4_0080, PAS_chr2-1_0545, PAS_chr1-4_0304, PAS_chr3_0631, PAS_chr2-1_0520, PAS_chr2-1_0856, PAS_chr4_0511, PAS_chr4_0311, PAS_chr2-2_0107, PAS_chr1-4_0074, PAS_chr3_0069, PAS_chr3_0761, PAS_chr2-1_0224, PAS_chr1-4_0249, PAS_chr1-4_0295, PAS_chr1-1_0008